370_genome (pavan-kumar-s/community_modelling): PWY66-429
Organism: an organism or community that the file does not name
10 reactions and 3 genes.

- ATP + Acetyl-CoA + H2CO3 => H+ + ADP + Phosphate + Malonyl-CoA in the cytosol. Acetyl-CoA:carbon-dioxide ligase (ADP-forming) (EC 6.4.1.2), encoded by NODE_2_510551_509082 and NODE_2_512646_510829. KEGG R00742; MetaNetX MNXR95219.
- Malonyl-CoA + ACP => CoA + Malonyl-acyl-carrierprotein- in the cytosol. Malonyl-CoA:[acyl-carrier-protein] S-malonyltransferase (EC 2.3.1.86), encoded by NODE_2_509040_499525. KEGG R01626; MetaNetX MNXR101421.
- H+ + Octanoyl-ACP + Malonyl-acyl-carrierprotein- => CO2 + 3-oxodecanoyl-acp + ACP in the cytosol. Octanoyl-[acyl-carrier protein]:malonyl-[acyl-carrier-protein] C-acyltransferase (decarboxylating) (EC 2.3.1.86), encoded by NODE_2_509040_499525. KEGG R04960; MetaNetX MNXR109251.
- Acetyl-CoA + ACP <=> CoA + Acetyl-ACP in the cytosol. acetyl-CoA:[acyl-carrier-protein] S-acetyltransferase (EC 2.3.1.38), encoded by NODE_2_509040_499525. KEGG R01624; MetaNetX MNXR95376.
- H+ + Malonyl-acyl-carrierprotein- + Acetyl-ACP => CO2 + Acetoacetyl-ACP + ACP in the cytosol. Acyl-[acyl-carrier-protein]:malonyl-[acyl-carrier-protein] C-acyltransferase (decarboxylating) (EC 2.3.1.86), encoded by NODE_2_509040_499525. KEGG R04355; MetaNetX MNXR100912.
- H+ + Myristoyl-ACP + Malonyl-acyl-carrierprotein- => CO2 + 3-oxohexadecanoyl-acp + ACP in the cytosol. Tetradecanoyl-[acyl-carrier protein]:malonyl-[acyl-carrier-protein] C-acyltransferase (decarboxylating) (EC 2.3.1.86), encoded by NODE_2_509040_499525. KEGG R04968; MetaNetX MNXR109257.
- H+ + Dodecanoyl-ACP + Malonyl-acyl-carrierprotein- => CO2 + 3-oxotetradecanoyl-acp + ACP in the cytosol. dodecanoyl-[acyl-carrier-protein]:malonyl-[acyl-carrier-protein] C-acyltransferase (decarboxylating) (EC 2.3.1.86), encoded by NODE_2_509040_499525. KEGG R04726; MetaNetX MNXR109082.
- H+ + Butyryl-ACP + Malonyl-acyl-carrierprotein- => CO2 + 3-Oxohexanoyl-[acp] + ACP in the cytosol. butyryl-[acyl-carrier protein]:malonyl-[acyl-carrier-protein] C-acyltransferase (decarboxylating) (EC 2.3.1.86), encoded by NODE_2_509040_499525. KEGG R04952; MetaNetX MNXR109245.
- H+ + Decanoyl-ACP + Malonyl-acyl-carrierprotein- => CO2 + 3-oxododecanoyl-acp + ACP in the cytosol. Decanoyl-[acyl-carrier protein]:malonyl-[acyl-carrier-protein] C-acyltransferase (decarboxylating) (EC 2.3.1.86), encoded by NODE_2_509040_499525. KEGG R04963; MetaNetX MNXR109254.
- H+ + Hexanoyl-ACP + Malonyl-acyl-carrierprotein- => CO2 + 3-oxooctanoyl-acp + ACP in the cytosol. hexanoyl-[acyl-carrier protein]:malonyl-[acyl-carrier-protein] C-acyltransferase (decarboxylating) (EC 2.3.1.86), encoded by NODE_2_509040_499525. KEGG R04957; MetaNetX MNXR109248.

Genes: NODE_2_510551_509082, NODE_2_512646_510829, NODE_2_509040_499525